Inorganic Ion Transport and Metabolism in Propionibacterium acidifaciens DSM 21887
Subsystem of EMBL GEMs Propionibacterium acidifaciens DSM 21887, a genome-scale metabolic model of Propionibacterium acidifaciens DSM 21887. It holds 24 reactions and 12 genes.
The model file names no subsystems; reactions are grouped by the subsystem or pathway that their identifiers have in BiGG, VMH, KEGG or MetaCyc, so a group may be only a fragment of its pathway.

1. Chloride transport out via proton antiport (2:1) (periplasm) (CLt3_2pp)
   H+ [cytosol] + 2 Chloride [periplasm] -> 2 Chloride [cytosol] + H+ [periplasm]
   Genes: WP_051245275.1

2. Enterochelin transport (secretion periplasm) (FEENTERtex)
   Enterochelin [periplasm] + H+ [periplasm] -> H+ [cytosol] + Enterochelin [extracellular space]

3. Potassium transport in via proton symport (periplasm) (Kt2pp)
   H+ [periplasm] + Potassium [periplasm] -> H+ [cytosol] + Potassium [cytosol]
   Genes: WP_081660670.1 or WP_081660829.1

4. Magnesium (Mg+2) ABC transporter (ubtake, periplasm) (MG2uabcpp), EC 3.6.3.2
   ATP [cytosol] + H2O [cytosol] + Magnesium [periplasm] -> ADP [cytosol] + H+ [cytosol] + Magnesium [cytosol] + Phosphate [cytosol]
   Genes: WP_051245420.1

5. Sodium proton antiporter (H:NA is 2) (periplasm) (NAt3_2pp)
   Sodium [cytosol] + 2 H+ [periplasm] -> 2 H+ [cytosol] + Sodium [periplasm]
   Genes: WP_051245472.1

6. Ammonia reversible transport (periplasm) (NH4tpp)
   Ammonium [periplasm] <-> Ammonium [cytosol]
   Genes: none (spontaneous)

7. NO transport (diffusion) (NOtpp)
   Nitric oxide [periplasm] <-> Nitric oxide [cytosol]
   Genes: none (spontaneous)

8. O2 transport via diffusion (periplasm) (O2tpp)
   O2 [periplasm] <-> O2 [cytosol]
   Genes: none (spontaneous)

9. Phosphate reversible transport via symport (periplasm) (PIt2rpp)
   H+ [periplasm] + Phosphate [periplasm] <-> H+ [cytosol] + Phosphate [cytosol]

10. Salmochelin S4 Fe III transport via ABC system periplasm (SALCHS4FEabcpp)
   ATP [cytosol] + H2O [cytosol] + Salmochelin-S4-Fe-III [periplasm] -> ADP [cytosol] + H+ [cytosol] + Phosphate [cytosol] + Salmochelin-S4-Fe-III [cytosol]

11. Salmochelin S4 Fe III reduction Fe III unloading (SALCHS4FER1)
   Flavin adenine dinucleotide reduced + 2 Salmochelin-S4-Fe-III -> Flavin adenine dinucleotide oxidized + 2 Fe2+ + 2 H+ + 2 Salmochelin-S4  (cytosol)

12. Iron (Fe+2) transport out via proton antiport (periplasm) (FE2t3pp)
   Fe2+ [cytosol] + H+ [periplasm] -> H+ [cytosol] + Fe2+ [periplasm]
   Genes: WP_028706223.1

13. Iron (II) transport via ABC system (periplasm) (FE2abcpp)
   ATP [cytosol] + H2O [cytosol] + Fe2+ [periplasm] -> ADP [cytosol] + Fe2+ [cytosol] + H+ [cytosol] + Phosphate [cytosol]
   Genes: WP_028706549.1

14. Ferroxidase (FEROpp), EC 1.16.3.1
   4 Fe2+ + 4 H+ + O2 -> 4 Fe3+ + 2 H2O  (periplasm)

15. Salmochelin S4 transport secretion periplasm (SALCHS4tex)
   H+ [periplasm] + Salmochelin-S4 [periplasm] -> H+ [cytosol] + Salmochelin-S4 [extracellular space]

16. Zinc (Zn+2) transport out via proton antiport (periplasm) (ZN2t3pp)
   Zinc [cytosol] + H+ [periplasm] -> H+ [cytosol] + Zinc [periplasm]
   Genes: WP_028706223.1

17. Cobalt (Co+2) transport out via proton antiport (periplasm) (COBALT2t3pp)
   Co2+ [cytosol] + H+ [periplasm] -> H+ [cytosol] + Co2+ [periplasm]
   Genes: WP_028706223.1

18. Cobalt transport in via permease (no H+) (COBALT2tpp)
   Co2+ [periplasm] -> Co2+ [cytosol]

19. Manganese (Mn+2) transport out via proton antiport (periplasm) (MN2t3pp)
   Mn2+ [cytosol] + H+ [periplasm] -> H+ [cytosol] + Mn2+ [periplasm]
   Genes: WP_028706223.1

20. Manganese transport in via permease (no H+) (MN2tpp)
   Mn2+ [periplasm] -> Mn2+ [cytosol]

21. Nickle (Ni+2) transport out via proton antiport (periplasm) (NI2t3pp)
   Nickel [cytosol] + H+ [periplasm] -> H+ [cytosol] + Nickel [periplasm]
   Genes: WP_028706223.1

22. Nickel transport via ABC system (uptake, periplasm) (NI2uabcpp), EC 3.6.3.24
   ATP [cytosol] + H2O [cytosol] + Nickel [periplasm] -> ADP [cytosol] + H+ [cytosol] + Nickel [cytosol] + Phosphate [cytosol]
   Genes: nikB [WP_021796675_1] and WP_028706188.1 and WP_051245328.1 and WP_081660621.1

23. Nitrite transport in via proton symport, reversible (periplasm) (NO2t2rpp)
   H+ [periplasm] + Nitrite [periplasm] <-> H+ [cytosol] + Nitrite [cytosol]
   Genes: WP_081660610.1

24. Nitrate transport in via nitrite antiport (periplasm) (NO3t7pp)
   Nitrite [cytosol] + Nitrate [periplasm] -> Nitrate [cytosol] + Nitrite [periplasm]
   Genes: WP_081660610.1

Genes: WP_051245275.1, WP_028706223.1, WP_028706549.1, WP_081660670.1, WP_081660829.1, WP_051245420.1, WP_051245472.1, nikB, WP_028706188.1, WP_051245328.1, WP_081660621.1, WP_081660610.1